1307427.5 (emmamglass/Bacterial_Pathogens_GENRE_Database): Aminoacyl-tRNA biosynthesis
Organism: Fusobacterium vincentii ChDC F8
20 reactions and 33 genes.
The model file names no subsystems; reactions are grouped by the subsystem or pathway that their identifiers have in BiGG, VMH, KEGG or MetaCyc, so a group may be only a fragment of its pathway.
The model names genes by KEGG entries, such as mbc:MYB_02065. These are probably homologs, not this organism's own genes.

1. L-Tyrosine:tRNA(Tyr) ligase (AMP-forming) (rxn30167_c), EC 6.1.1.1
   L-Tyrosine + tRNA(Tyr) + ATP <-> L-Tyrosyl-tRNA(Tyr) + PPi + AMP + H+  (cytosol)
   Genes: mbc:MYB_02065 or fnc:HMPREF0946_01910

2. L-Cysteine:tRNA(Cys) ligase (AMP-forming) (rxn06435_c), EC 6.1.1.16
   tRNA(Cys) + ATP + L-Cysteine <-> L-Cysteinyl-tRNA(Cys) + PPi + AMP + H+  (cytosol)
   Genes: fnc:HMPREF0946_01730 or fnt:HMPREF0405_00425 or fnc:HMPREF0946_00051

3. L-Proline:tRNA(Pro) ligase (AMP-forming) (rxn06445_c), EC 6.1.1.15
   tRNA(Pro) + L-Proline + ATP <-> L-Prolyl-tRNA(Pro) + PPi + AMP + 2 H+  (cytosol)
   Genes: lfb:C1X05_10260 or arh:AHiyo8_14170 or fnc:HMPREF0946_01270

4. Isoleucyl-tRNA synthetase (rxn30401_c), EC 6.1.1.5
   L-Isoleucine + tRNA(Ile) + ATP <-> L-Isoleucyl-tRNA(Ile) + PPi + AMP + H+  (cytosol)
   Genes: fnc:HMPREF0946_01815 or gxl:H845_2502

5. L-Leucine:tRNA(Leu) ligase (AMP-forming) (rxn30168_c), EC 6.1.1.4
   L-Leucine + tRNA(Leu) + ATP <-> L-Leucyl-tRNA + PPi + AMP + H+  (cytosol)
   Genes: fnt:HMPREF0405_00200

6. Histidyl-tRNA synthetase (rxn30394_c), EC 6.1.1.21
   L-Histidine + tRNA(His) + ATP <-> L-Histidyl-tRNA(His) + PPi + AMP + H+  (cytosol)
   Genes: fhw:RN87_10140

7. Glycine:tRNA(Gly) ligase (AMP-forming) (rxn35213_c), EC 6.1.1.14
   tRNA(Gly) + ATP + Glycine <-> Glycyl-tRNA(Gly) + PPi + AMP + H+  (cytosol)
   Genes: fnt:HMPREF0405_01545 or fus:HMPREF0409_01883

8. Aspartyl-tRNA synthetase (rxn30161_c), EC 6.1.1.12, 6.1.1.23
   tRNA(Asp) + ATP + L-Aspartate <-> L-Aspartyl-tRNA(Asp) + PPi + AMP + H+  (cytosol)
   Genes: fnt:HMPREF0405_00331

9. Alanine---Trna Ligase (rxn34556_c), EC 6.1.1.7
   tRNA(Ala) + ATP + L-Alanine <-> L-Alanyl-tRNA + PPi + AMP + H+  (cytosol)
   Genes: fnt:HMPREF0405_01185 or fnt:HMPREF0405_01073

10. L-Phenylalanine:tRNA(Ala) ligase (AMP-forming) (rxn30163_c), EC 6.1.1.20
   tRNA(Phe) + ATP + L-Phenylalanine <-> L-Phenylalanyl-tRNA(Phe) + PPi + AMP + H+  (cytosol)
   Genes: fnt:HMPREF0405_01588 or fnc:HMPREF0946_01855

11. L-Lysine:tRNALys ligase (AMP-forming) (rxn30164_c), EC 6.1.1.6
   tRNA(Lys) + ATP + L-Lysine <-> L-Lysyl-tRNA + PPi + AMP  (cytosol)
   Genes: ahk:NCTC10172_01115 or fnc:HMPREF0946_00023

12. L-Tryptophan -tRNA(Trp) ligase (AMP-forming) (rxn30443_c), EC 6.1.1.2
   L-Tryptophan + tRNA(Trp) + ATP <-> L-Tryptophanyl-tRNA(Trp) + PPi + AMP + H+  (cytosol)
   Genes: fnc:HMPREF0946_01980

13. L-Methionine:tRNAMet ligase (AMP-forming) (rxn30165_c), EC 6.1.1.10
   tRNA(Met) + ATP + L-Methionine <-> PPi + AMP + H+ + L-Methionyl-tRNA  (cytosol)
   Genes: fnt:HMPREF0405_00512 or mln:A9174_32395

14. Arginyl-tRNA synthetase (rxn30352_c), EC 6.1.1.19
   tRNA(Arg) + ATP + L-Arginine <-> L-Arginyl-tRNA + PPi + AMP + H+  (cytosol)
   Genes: fnc:HMPREF0946_00058

15. L-Valine:tRNAVal ligase (AMP-forming) (rxn35534_c), EC 6.1.1.9
   tRNA(Val) + ATP + L-Valine <-> L-Valyl-tRNA(Val) + PPi + AMP + H+  (cytosol)
   Genes: fnt:HMPREF0405_01840

16. Asparaginyl-Trna Synthetase, Miotchondrial (rxn30354_c), EC 6.1.1.22
   tRNA(Asn) + ATP + L-Asparagine <-> PPi + AMP + H+ + Asn-tRNA(Asn)  (cytosol)
   Genes: fnc:HMPREF0946_01897

17. Asp-tRNA(Asn):L-glutamine amido-ligase (ADP-forming) (rxn11595_c), EC 6.3.5.6
   Asn-tRNA(Asn) + ADP + Phosphate + L-Glutamate + 2 H+ <-> Asp-tRNA(Asn) + H2O + ATP + L-Glutamine  (cytosol)
   Genes: fnc:HMPREF0946_00238 or fus:HMPREF0409_00826 or ere:EUBREC_1168 or fnt:HMPREF0405_01016

18. Glu-Trna(Gln):L-Glutamine Amido-Ligase(Adp-Forming) (rxn10534_c), EC 6.3.5.7
   L-Glutamine + Glu-tRNA(Gln) + H2O + ATP <-> Gln-tRNA(Gln) + ADP + Phosphate + L-Glutamate + H+  (cytosol)
   Genes: fnc:HMPREF0946_00238 or fus:HMPREF0409_00826 or ere:EUBREC_1168 or fnt:HMPREF0405_01016

19. L-Threonine:tRNA(Thr) ligase (AMP-forming) (rxn30166_c), EC 6.1.1.3
   tRNA(Thr) + ATP + L-Threonine <-> L-Threonyl-tRNA(Thr) + PPi + AMP + 2 H+  (cytosol)
   Genes: fnt:HMPREF0405_01122

20. L-Serine:tRNA(Ser) ligase (AMP-forming) (rxn06446_c), EC 6.1.1.11
   tRNA(Ser) + ATP + L-Serine <-> L-Seryl-tRNA(Ser) + PPi + AMP + 2 H+  (cytosol)
   Genes: fnt:HMPREF0405_00009